One subsystem of Weissella_confusa_MAG_01_testmultiplegenomes (TheMEMOLab/SalmonMicrobialGenomeAtlas_SMGA), a genome-scale metabolic model of Weissella confusa: 5 reactions and 4 genes.

- Adenosine + H2O -> Adenine + D-ribose in the cytosol. adenosine hydrolase (EC 3.2.2.1, 3.2.2.7, 3.2.2.8), encoded by Weissella_confusa_MAG_01__testmultiplegenomes.RAST.CDS.902 or Weissella_confusa_MAG_01__testmultiplegenomes.RAST.CDS.860.
- 5-Hydroxy-2-oxo-4-ureido-2,5-dihydro-1H-imidazole-5-carboxylate + H+ -> (R)-Allantoin + CO2 in the cytosol. R06605 (unclear reaction, KEGG), no gene assigned.
- H2O + IMP -> Inosine + phosphate in the cytosol. 5-Nucleotidase (IMP) (EC 3.1.3.5, 3.1.3.99), encoded by Weissella_confusa_MAG_01__testmultiplegenomes.RAST.CDS.1260.
- 5-Hydroxyisourate + H2O <-> Allantoin + CO2 in the cytosol. RE3352C, no gene assigned.
- Diphosphate + Xanthosine 5-phosphate <-> 5-Phospho-alpha-D-ribose 1-diphosphate + Xanthine in the cytosol. Xanthine phosphoribosyltransferase, reversible, encoded by Weissella_confusa_MAG_01__testmultiplegenomes.RAST.CDS.1141.

Subsystem: Purine catabolism